Organism: Rattus norvegicus
Category: Metabolite Pathway / Metabolic
Propagated by homology from SMP0017036

## Summary
A triglyceride (TG, triacylglycerol, TAG, or triacylglyceride) is an ester derived from glycerol and three fatty acids. Triglycerides are the main constituents of body fat in humans and other animals, as well as vegetable fat. They are also present in the blood to enable the bidirectional transference of adipose fat and blood glucose from the liver, and are a major component of human skin oils (Wikipedia). De novo biosynthesis of triglycerides is also known as the phosphatidic acid pathway, and it is mainly associated with the liver and adipose tissue. All membrane-localized enzymes are coloured dark green in the image. First, dihydroxyacetone phosphate (or glycerone phosphate) from glycolysis is used by the cytosolic enzyme glycerol-3-phosphate dehydrogenase [NAD(+)] to synthesize sn-glycerol 3-phosphate. Second, the mitochondrial outer membrane enzyme glycerol-3-phosphate acyltransferase esterifies an acyl-group to the sn-1 position of sn-glycerol 3-phosphate to form 1-acyl-sn-glycerol 3-phosphate (lysophosphatidic acid or LPA). The next three steps are localized to the endoplasmic reticulum membrane. The enzyme 1-acyl-sn-glycerol-3-phosphate acyltransferase converts LPA into phosphatidic acid (1,2-diacyl-sn-glycerol 3-phosphate) by esterifying an acyl-group to the sn-2 position of the glycerol backbone. Next, magnesium-dependent phosphatidate phosphatase catalyzes the conversion of phosphatidic acid into diacylglycerol. Last, the enzyme diacylglycerol O-acyltransferase synthesizes triacylglycerol from diacylglycerol and a fatty acyl-CoA.

## Reactions and transport
1. NADH + Dihydroxyacetone phosphate + Hydrogen Ion => NAD + Glycerol 3-phosphate; catalysed by Glycerol-3-phosphate dehydrogenase [NAD(+)], cytoplasmic (Gpd1l)
2. Pentadecanoyl-CoA + Glycerol 3-phosphate => Coenzyme A + LPA(15:0/0:0); catalysed by Glycerol-3-phosphate acyltransferase 2, mitochondrial (Gpat2)
3. Transport: LPA(15:0/0:0) [Mitochondrial Outer Membrane] => LPA(15:0/0:0) [Endoplasmic Reticulum Membrane]
4. Eicosanoyl-CoA + LPA(15:0/0:0) => Coenzyme A + PA(15:0/20:0); catalysed by 1-acylglycerol-3-phosphate O-acyltransferase 1
5. Water + PA(15:0/20:0) => Phosphate + DG(15:0/20:0/0:0); catalysed by Lipin 2
6. Nervonoyl-CoA + DG(15:0/20:0/0:0) => Coenzyme A + TG(15:0/20:0/24:1(15Z)); catalysed by Diacylglycerol O-acyltransferase (Dgat1)

## Linked pathways
Glycolysis via Dihydroxyacetone phosphate

## Proteins
Glycerol-3-phosphate dehydrogenase [NAD(+)] (Gpd1l, D3ZAP9); Glycerol-3-phosphate acyltransferase 2, mitochondrial (Gpat2, D3ZI76); 1-acylglycerol-3-phosphate O-acyltransferase 1; Lipin 2; Diacylglycerol O-acyltransferase 1 (Dgat1, Q9ERM3)

## Metabolites
Coenzyme A; DG(15:0/20:0/0:0); Dihydroxyacetone phosphate; Eicosanoyl-CoA; Glycerol 3-phosphate; Hydrogen Ion; LPA(15:0/0:0); NAD; NADH; Nervonoyl-CoA; PA(15:0/20:0); Pentadecanoyl-CoA; Phosphate; TG(15:0/20:0/24:1(15Z)); Water

## References
PMID 15057822, PMID 22673903

Pathway: De Novo Triacylglycerol Biosynthesis TG(15:0/20:0/24:1(15Z)) (SMP0088997, PW090016)